PC (cumbof/muODE): TCA cycle V (2-oxoglutarate synthase)
Organism: an organism or community that the file does not name
24 reactions and 4 genes.

1. acetyl-CoA:oxaloacetate C-acetyltransferase (thioester-hydrolysing), EC 2.3.3.3, 2.3.3.16, 2.3.3.1
   H2O + Acetyl-CoA + Oxaloacetate -> H+ + CoA + Citrate  (cytosol)

2. citrate hydroxymutase, EC 4.2.1.3
   Citrate <-> Isocitrate  (cytosol)
   Genes: CP102288_1_1396

3. Isocitrate:NADP+ oxidoreductase (decarboxylating), EC 1.1.1.42
   NADP + Isocitrate -> CO2 + NADPH + 2-Oxoglutarate  (cytosol)
   Genes: CP102288_1_2095

4. 2-oxoglutarate synthase, EC 1.2.7.3
   CO2 + H+ + Succinyl-CoA + 2 Reducedferredoxin <-> 2-Oxoglutarate + CoA + 2 Oxidizedferredoxin  (cytosol)

5. Isocitrate:NADP+ oxidoreductase (decarboxylating), EC 1.1.1.42
   NADP + Isocitrate <-> H+ + NADPH + Oxalosuccinate  (cytosol)
   Genes: CP102288_1_2095

6. oxalosuccinate carboxy-lyase (2-oxoglutarate-forming), EC 1.1.1.42
   H+ + Oxalosuccinate -> CO2 + 2-Oxoglutarate  (cytosol)
   Genes: CP102288_1_2095

7. Isocitrate:NADP+ oxidoreductase, EC 1.1.1.42
   NADP + D-threo-Isocitric acid <-> H+ + NADPH + Oxalosuccinate  (cytosol)
   Genes: CP102288_1_2095

8. Isocitrate:NADP+ oxidoreductase, EC 1.1.1.42
   NADP + D-erythro-Isocitric acid <-> H+ + NADPH + Oxalosuccinate  (cytosol)
   Genes: CP102288_1_2095

9. isocitrate hydro-lyase (cis-aconitate-forming), EC 4.2.1.3
   Isocitrate <-> H2O + cis-Aconitate  (cytosol)
   Genes: CP102288_1_1396

10. citrate hydro-lyase (cis-aconitate-forming), EC 4.2.1.3
   Citrate <-> H2O + cis-Aconitate  (cytosol)
   Genes: CP102288_1_1396

11. isocitrate hydro-lyase (cis-aconitate-forming), EC 4.2.1.3
   D-threo-Isocitric acid <-> H2O + cis-Aconitate  (cytosol)
   Genes: CP102288_1_1396

12. isocitrate hydro-lyase (cis-aconitate-forming), EC 4.2.1.3
   D-erythro-Isocitric acid <-> H2O + cis-Aconitate  (cytosol)
   Genes: CP102288_1_1396

13. citrate hydroxymutase, EC 4.2.1.3
   Citrate <-> D-threo-Isocitric acid  (cytosol)
   Genes: CP102288_1_1396

14. Isocitrate:NADP+ oxidoreductase (decarboxylating), EC 1.1.1.42
   NADP + D-threo-Isocitric acid -> CO2 + NADPH + 2-Oxoglutarate  (cytosol)
   Genes: CP102288_1_2095

15. citrate hydroxymutase, EC 4.2.1.3
   Citrate <-> D-erythro-Isocitric acid  (cytosol)
   Genes: CP102288_1_1396

16. Isocitrate:NADP+ oxidoreductase (decarboxylating), EC 1.1.1.42
   NADP + D-erythro-Isocitric acid -> CO2 + NADPH + 2-Oxoglutarate  (cytosol)
   Genes: CP102288_1_2095

17. (S)-malate hydro-lyase (fumarate-forming), EC 4.2.1.2
   L-Malate <-> H2O + Fumarate  (cytosol)
   Genes: CP102288_1_58

18. fumarate reductase, EC 1.3.5.1
   Fumarate + Menaquinol 8 -> Succinate + Menaquinone 8  (cytosol)
   Genes: CP102288_1_1916

19. fumarate reductase complex (i.e. FRD, involved in anaerobic respiration, repressed in aerobic respiration), EC 1.3.5.1
   Succinate + Ubiquinone-8 -> Fumarate + Ubiquinol-8  (cytosol)
   Genes: CP102288_1_1916

20. fumarate reductase, EC 1.3.5.1
   Fumarate + 2-Demethylmenaquinol 8 -> Succinate + 2-Demethylmenaquinone 8  (cytosol)
   Genes: CP102288_1_1916

21. Succinic dehydrogenase, EC 1.3.5.1
   Succinate + Ubiquinone-6 -> Fumarate + Ubiquinol-6  (cytosol)
   Genes: CP102288_1_1916

22. fumarate reductase, EC 1.3.5.1
   Fumarate + Menaquinol6 -> Succinate + Menaquinone6  (cytosol)
   Genes: CP102288_1_1916

23. succinate dehydrogenase (menaquinol 7:0 proton), EC 1.3.5.1
   Fumarate [cytosol] + mql7 [extracellular space] <-> Succinate [cytosol] + Menaquinone 7 [extracellular space]
   Genes: CP102288_1_1916

24. succinate dehydrogenase (methylmenaquinol 7: 0proton), EC 1.3.5.1
   Fumarate [cytosol] + methymenaquinol 7 [extracellular space] -> Succinate [cytosol] + methylmenaquinone 7 [extracellular space]
   Genes: CP102288_1_1916

Genes: CP102288_1_2095, CP102288_1_58, CP102288_1_1396, CP102288_1_1916